1423763.3 (emmamglass/ProbioticsAndWomensHealth): Transport
Organism: Lactobacillus kalixensis DSM 16043
45 reactions.
The model file names no subsystems; reactions are grouped by the subsystem or pathway that their identifiers have in BiGG, VMH, KEGG or MetaCyc, so a group may be only a fragment of its pathway.

1. ATP phosphohydrolase (polar-amino-acid-importing) (rxn18579_c), EC 3.6.3.21
   H2O [extracellular] + L-Tyrosine [extracellular] + ATP [cytosol] -> ADP [cytosol] + Phosphate [cytosol] + H+ [cytosol] + L-Tyrosine [cytosol]

2. calcium efflux  via ABC system (rxn05513_c), EC 3.6.3.-, 3.6.3.8, 7.2.2.h
   Ca2+ [extracellular] + H2O [extracellular] + ATP [cytosol] <-> Ca2+ [cytosol] + ADP [cytosol] + Phosphate [cytosol] + H+ [cytosol]

3. Cotransport of L-methionine and H+ (rxn47471_c)
   2 L-Methionine [extracellular] + 2 H+ [extracellular] <-> 2 L-Methionine [cytosol] + 2 H+ [cytosol]

4. Light_rxn_1 (rxn31584_c)
   2 NADPH [cytosol] + O2 [cytosol] + 14 H+ [cytosol] -> 2 H2O [extracellular] + 2 NADP [cytosol] + 12 H+ [extracellular]

5. Chloride/Proton Antiport (rxn08233_c)
   2 Cl- [extracellular] + H+ [extracellular] <-> H+ [cytosol] + 2 Cl- [cytosol]

6. Folate Transport (Plasma Membrane) (rxn29888_c)
   Folate [extracellular] <-> Folate [cytosol]

7. Cotransport of L-phenylalanine and H+ (rxn40745_c)
   2 L-Phenylalanine [extracellular] + 2 H+ [extracellular] <-> 2 L-Phenylalanine [cytosol] + 2 H+ [cytosol]

8. Abc-Type Manganese Permease Complex (rxn05149_c), EC 3.6.3.35, 3.A.1.15.-, 7.2.2.c
   Mn2+ [extracellular] + H2O [extracellular] + ATP [cytosol] <-> Mn2+ [cytosol] + ADP [cytosol] + Phosphate [cytosol] + H+ [cytosol]

9. sulfate transport via sodium symport (rxn12811_c)
   Sulfate [extracellular] + 2 Na+ [extracellular] <-> 2 Na+ [cytosol] + Sulfate [cytosol]

10. Mannose-6-phosphate transport via phosphate antiport (periplasm) (rxn08879_c)
   2 Phosphate [extracellular] + D-mannose-6-phosphate [extracellular] <-> 2 Phosphate [cytosol] + D-mannose-6-phosphate [cytosol]

11. MAN6P transport in/out via proton symport (rxn05676_c)
   D-mannose-6-phosphate [extracellular] + H+ [extracellular] <-> H+ [cytosol] + D-mannose-6-phosphate [cytosol]

12. Pantothenate transport via diffusion (extracellular to periplasm) (rxn09166_c)
   PAN [extracellular] <-> PAN [cytosol]

13. Cotransport of L-cysteine and H+ (rxn47074_c)
   2 H+ [extracellular] + 2 L-Cysteine [extracellular] <-> 2 H+ [cytosol] + 2 L-Cysteine [cytosol]

14. Cotransport of L-leucine and H+ (rxn46214_c)
   2 L-Leucine [extracellular] + 2 H+ [extracellular] <-> 2 H+ [cytosol] + 2 L-Leucine [cytosol]

15. Cotransport of L-histidine and H+ (rxn44825_c)
   2 L-Histidine [extracellular] + 2 H+ [extracellular] <-> 2 L-Histidine [cytosol] + 2 H+ [cytosol]

16. sulfate transport exchange via proton symport (rxn10604_c)
   Sulfite [extracellular] + H+ [extracellular] <-> H+ [cytosol] + Sulfite [cytosol]

17. Trithionate Reductase (rxn30531_c)
   Trithionate [extracellular] + Menaquinol 8 [extracellular] <-> Sulfite [cytosol] + H2S2O3 [cytosol] + Menaquinone 8 [cytosol]

18. Tetrathionate Reductase (rxn13752_c)
   Tetrathionate [extracellular] + methymenaquinol 7 [extracellular] <-> methylmenaquinone 7 [cytosol] + 2 H2S2O3 [cytosol]

19. Sulfite Reductase (methylmenaquinone) (rxn13746_c)
   Sulfite [extracellular] + 3 methymenaquinol 7 [extracellular] <-> 3 H2O [cytosol] + H2S [cytosol] + 3 methylmenaquinone 7 [cytosol]

20. Nicotinamide Transport (rxn10867_c)
   Nicotinamide [extracellular] <-> Nicotinamide [cytosol]

21. Thiamine Transport Via Abc System (rxn05177_c), EC 7.6.2.p
   Thiamin [extracellular] + H2O [extracellular] + ATP [cytosol] -> ADP [cytosol] + Phosphate [cytosol] + H+ [cytosol] + Thiamin [cytosol]

22. nitrite Reductase (Menaquinole-8, periplasm) (rxn09019_c)
   3 Menaquinol 8 [extracellular] + H+ [extracellular] + Nitrite [extracellular] -> 3 Menaquinone 8 [cytosol] + 2 H2O [cytosol] + NH3 [cytosol]

23. Fructose transport via PEP:Pyr PTS (f6p generating) (rxn10175_c)
   Phosphoenolpyruvate [cytosol] + D-Fructose [extracellular] -> Pyruvate [cytosol] + D-fructose-6-phosphate [cytosol]

24. Pyridoxine active transporter (COG3601_c)
   Pyridoxol [extracellular] + H2O [cytosol] + ATP [cytosol] -> ADP [cytosol] + Phosphate [cytosol] + H+ [cytosol] + Pyridoxol [cytosol]

25. JM_Cre_733 (rxn34088_c)
   Oxaloacetate [extracellular] + H+ [extracellular] + Citrate [extracellular] <-> Oxaloacetate [cytosol] + H+ [cytosol] + Citrate [cytosol]

26. Riboflavin permease (rxn05224_c)
   Riboflavin [extracellular] <-> Riboflavin [cytosol]

27. Rxnbwi-115367.Ce (rxn05166_c)
   Co2+ [extracellular] + H2O [extracellular] + ATP [cytosol] <-> ADP [cytosol] + Phosphate [cytosol] + H+ [cytosol] + Co2+ [cytosol]

28. Mg2+-Importing Atpase (rxn08924_c), EC 3.6.3.2, 7.2.2.m
   Mg [extracellular] + H2O [extracellular] + ATP [cytosol] -> Mg [cytosol] + ADP [cytosol] + Phosphate [cytosol] + H+ [cytosol]

29. TRANS-RXN-227.cm (rxn29082_c)
   Citrulline [extracellular] <-> Citrulline [cytosol]

30. Trans-Rxnavi-26458.Ce.Brachyexp.Deoxyuridine_Deoxyuridine (rxn10984_c)
   Deoxyuridine [extracellular] <-> Deoxyuridine [cytosol]

31. Nonpolar-Amino-Acid-Transporting Atpase (rxn05168_c), EC 3.6.3.22
   L-Valine [extracellular] + H2O [extracellular] + ATP [cytosol] -> ADP [cytosol] + Phosphate [cytosol] + H+ [cytosol] + L-Valine [cytosol]

32. - (rxn32502_c)
   L-Glutamate [extracellular] + L-Proline [extracellular] <-> L-Glutamate [cytosol] + L-Proline [cytosol]

33. aspartate-glutamate peroxisomal shuttle (rxn09865_c)
   L-Glutamate [extracellular] + L-Aspartate [extracellular] <-> L-Glutamate [cytosol] + L-Aspartate [cytosol]

34. Nonpolar-Amino-Acid-Transporting Atpase (rxn18585_c), EC 3.6.3.22
   L-Tryptophan [extracellular] + H2O [extracellular] + ATP [cytosol] -> ADP [cytosol] + Phosphate [cytosol] + L-Tryptophan [cytosol] + H+ [cytosol]

35. Light_rxn_2 (rxn31585_c)
   3 ADP [cytosol] + 3 Phosphate [extracellular] + 14 H+ [extracellular] <-> 3 H2O [cytosol] + 3 ATP [cytosol] + 11 H+ [cytosol]

36. Biotin ABC transporter (rxn05223_c)
   BIOT [extracellular] + H2O [extracellular] + ATP [cytosol] -> ADP [cytosol] + Phosphate [cytosol] + H+ [cytosol] + BIOT [cytosol]

37. Trans-Rxnavi-26458.Ce.Brachyexp.Deoxyadenosine_Deoxyadenosine (rxn10939_c)
   Deoxyadenosine [extracellular] <-> Deoxyadenosine [cytosol]

38. Cotransport of L-serine and H+ (rxn42988_c)
   2 L-Serine [extracellular] + 2 H+ [extracellular] <-> 2 L-Serine [cytosol] + 2 H+ [cytosol]

39. Cotransport of L-glycine and H+ (rxn42058_c)
   2 Glycine [extracellular] + 2 H+ [extracellular] <-> 2 Glycine [cytosol] + 2 H+ [cytosol]

40. L-lysine transport via diffusion (extracellular to periplasm) (rxn08856_c)
   L-Lysine [extracellular] <-> L-Lysine [cytosol]

41. Cotransport of L-alanine and H+ (rxn47859_c)
   2 L-Alanine [extracellular] + 2 H+ [extracellular] <-> 2 L-Alanine [cytosol] + 2 H+ [cytosol]

42. Atp Phosphohydrolase (Polar-Amino-Acid-Importing) (rxn05169_c), EC 3.6.3.21
   L-Threonine [extracellular] + H2O [extracellular] + ATP [cytosol] -> ADP [cytosol] + Phosphate [cytosol] + H+ [cytosol] + L-Threonine [cytosol]

43. sodium independent glutamine/arginine exchange (rxn27379_c)
   L-Arginine [extracellular] + L-Glutamine [extracellular] <-> L-Arginine [cytosol] + L-Glutamine [cytosol]

44. Trans-Rxnbwi-115362.Ce.Maizeexp.Asn_Asn (rxn05220_c)
   L-Asparagine [extracellular] <-> L-Asparagine [cytosol]

45. Nonpolar-Amino-Acid-Transporting Atpase (rxn05179_c), EC 3.6.3.22
   L-Isoleucine [extracellular] + H2O [extracellular] + ATP [cytosol] -> ADP [cytosol] + Phosphate [cytosol] + H+ [cytosol] + L-Isoleucine [cytosol]